Exchange and demand reactions in an organism or community that the file does not name
Subsystem of iCBI665 (TrinhLab/ctherm-gem), a genome-scale metabolic model of an organism or community that the file does not name. It holds 56 reactions.

Boundary reactions, extracellular space, both ways: H plus; NH3; H2O; Ca2 plus; Mg; K plus; Sulfate; Phosphate; fe3; Na plus.
Boundary reactions, cytosol_0, closed by default: S Adenosyl 4 methylthio 2 oxobutanoate; Biomass.
Boundary reactions, extracellular space, leaves the system: CO2; Glycine; L Phenylalanine; L Valine; Acetate; Formate; L Lactate; H2; Pyruvate; Ethanol.
Boundary reactions, extracellular space, enters the system: CELB.
Boundary reactions, extracellular space, closed by default: Cellotriose; Cellotetraose; Cellopentaose; Cellohexaose; Urea; H2S; L Alanine; L Arginine; L Asparagine; L Aspartate; L Cysteine; L Glutamate; L Glutamine; L Histidine; L Isoleucine; L Leucine; L Lysine; L Methionine; L Proline; L Serine; L Threonine; L Tryptophan; L Tyrosine; Succinate; L Malate; (S,S)-2,3-Butanediol; BDOH; 5 Oxoproline; Isobutyl alcohol; Fumarate; Xylitol; PAN; Glucose equivalents.